Glycerolipid metabolism in Fenollaria massiliensis
Subsystem of 938288.17 (emmamglass/ProbioticsAndWomensHealth), a genome-scale metabolic model of Fenollaria massiliensis. It holds 4 reactions and 4 genes.
The model file names no subsystems; reactions are grouped by the subsystem or pathway that their identifiers have in BiGG, VMH, KEGG or MetaCyc, so a group may be only a fragment of its pathway.
Gene identifiers with a prefix, such as ddh:Desde_0378, appear to be sequence matches in KEGG and can belong to other species.

1. Monoacylglycerol Acylhydrolase, EC 3.1.1.23, 3.1.1.79
   Glyceride + H2O ⇌ Carboxylic acid + Glycerol + H+  (cytosol)
   Genes: ddh:Desde_0378 or dmt:DESME_01210

2. ATP:1,2-diacylglycerol 3-phosphotransferase, EC 2.7.1.107
   1,2-Diacyl-sn-glycerol + ATP ⇌ 1,2-diacyl-sn-glycerol 3-phosphate + ADP + H+  (cytosol)
   Genes: apr:Apre_0330

3. UDPglucose:1,2-diacylglycerol 3-D-glucosyltransferase, EC 2.4.1.157, 2.4.1.336
   UDP-glucose + 1,2-Diacyl-sn-glycerol ⇌ Glcbeta1->3acyl2Gro + UDP  (cytosol)
   Genes: pbq:C3V37_06720

4. Diglucosyl diacylglycerol synthase, EC 2.4.1.-, 2.4.1.315
   Glcbeta1->3acyl2Gro + UDP-glucose ⇌ Diglucosyl-diacylglycerol + UDP  (cytosol)
   Genes: pbq:C3V37_06720